AGORA2 Shigella flexneri 2002017: Fatty acid oxidation
Organism: Shigella flexneri 2002017
11 reactions and 9 genes.

1. acetyl-CoA C-acyltransferase (butanoyl-CoA) (r), EC 2.3.1.16
   Acetyl-CoA + Butanoyl-CoA <=> 3-Oxohexanoyl-CoA + CoA  (cytosol)
   Genes: (g.2556.peg.3075 or g.2556.peg.2937) or (g.2556.peg.2042 or g.2556.peg.3075)
   MetaNetX MNXR343

2. acetyl-CoA C-acyltransferase (hexanoyl-CoA) (r), EC 2.3.1.16
   Acetyl-CoA + Hexanoyl-CoA (n-C6:0CoA) <=> 3-Oxooctanoyl-CoA + CoA  (cytosol)
   Genes: g.2556.peg.2937 or g.2556.peg.3075
   MetaNetX MNXR344

3. acetyl-CoA C-acyltransferase (octanoyl-CoA) (r), EC 2.3.1.16
   Acetyl-CoA + Octanoyl-CoA (n-C8:0CoA) <=> 3-Oxodecanoyl-CoA + CoA  (cytosol)
   Genes: g.2556.peg.2937 or g.2556.peg.3075
   MetaNetX MNXR345

4. acetyl-CoA C-acyltransferase (decanoyl-CoA) (r), EC 2.3.1.16
   Acetyl-CoA + Decanoyl-CoA (n-C10:0CoA) <=> 3-Oxododecanoyl-CoA + CoA  (cytosol)
   Genes: g.2556.peg.2937 or g.2556.peg.3075
   MetaNetX MNXR346

5. acetyl-CoA C-acyltransferase (dodecanoyl-CoA) (r), EC 2.3.1.16
   Acetyl-CoA + Dodecanoyl-CoA (n-C12:0CoA) <=> 3-Oxotetradecanoyl-CoA + CoA  (cytosol)
   Genes: g.2556.peg.2937 or g.2556.peg.3075
   MetaNetX MNXR347

6. acetyl-CoA C-acyltransferase (tetradecanoyl-CoA) (r), EC 2.3.1.16
   Acetyl-CoA + Tetradecanoyl-CoA (n-C14:0CoA) <=> 3-oxopalmitoyl-CoA(4-) + CoA  (cytosol)
   Genes: g.2556.peg.2937 or g.2556.peg.3075
   MetaNetX MNXR348

7. Butyrobetainyl-CoA conversion to crotonobetainyl-CoA
   gamma-butyrobetainyl-CoA + NAD+ <=> crotonobetainyl-CoA + H+ + NADH  (cytosol)

8. crotonobetainyl-CoA: carnitine CoA transferase, EC 2.8.3.21
   L-Carnitine + crotonobetainyl-CoA <=> L-Carnitinyl-CoA + crotonobetaine  (cytosol)
   Genes: g.2556.peg.3930
   MetaNetX MNXR94174

9. fatty-acyl-ACP hydrolase, EC 3.1.2.21
   H2O + Octanoyl-ACP (n-C8:0ACP) => acyl carrier protein + H+ + octanoate (n-C8:0)  (cytosol)
   Genes: g.2556.peg.1014 or g.2556.peg.1373
   MetaNetX MNXR82687

10. Acetyl Coenzyme A Acp Transacylase, EC 2.3.1.38
   acyl carrier protein + Acetyl-CoA <=> Acetyl-ACP + CoA  (cytosol)
   Genes: g.2556.peg.208 and g.2556.peg.566
   MetaNetX MNXR35617

11. Malonyl Coenzyme A-Acp Transacylase, EC 2.3.1.85
   acyl carrier protein + Malonyl-CoA <=> CoA + Malonyl-[acyl-carrier protein]  (cytosol)
   Genes: g.2556.peg.66
   MetaNetX MNXR35619